Path2Models BMID000000142206: Galactose metabolism
Organism: Bacillus thuringiensis HD-789
10 reactions and 11 genes.
The model assigns no subsystems; reactions are grouped by the KEGG pathway of their KEGG reaction, so a group may be only a fragment of its pathway. Arrows are two-way because the pipeline did not curate directions.

1. alpha-D-Glucose 1-phosphate 1,6-phosphomutase (MNXR34277_i), EC 5.4.2.10, 5.4.2.2, 5.4.2.5, 5.4.2.6, 5.4.2.8
   alpha-D-glucose 6-phosphate(2-) ⇌ alpha-D-glucose 1-phosphate(2-)  (intracellular)
   Genes: BTF1_23125

2. UTP:alpha-D-glucose-1-phosphate uridylyltransferase (MNXR37123_i), EC 2.7.7.9
   H(+) + diphosphate(3-) + UDP-D-glucose(2-) ⇌ H(+) + UTP (3-) + alpha-D-glucose 1-phosphate(2-)  (intracellular)
   Genes: BTF1_23120 or BTF1_24745

3. UTP:D-Tagatose 6-phosphate 1-phosphotransferase (MNXR59464_i), EC 2.7.1.11
   2 H(+) + D-tagatose 1,6-bisphosphate + UDP ⇌ UTP (3-) + D-tagatofuranose 6-phosphate(2-)  (intracellular)
   Genes: BTF1_21540

4. ATP:D-tagatose-6-phosphate 1-phosphotransferase (MNXR4173_i), EC 2.7.1.11, 2.7.1.144, 2.7.1.145, 2.7.1.56
   H(+) + D-tagatose 1,6-bisphosphate + ADP ⇌ ATP + D-tagatofuranose 6-phosphate(2-)  (intracellular)
   Genes: BTF1_21540

5. CTP:D-Tagatose 6-phosphate 1-phosphotransferase (MNXR59463_i), EC 2.7.1.11
   2 H(+) + D-tagatose 1,6-bisphosphate + CDP ⇌ CTP(3-) + D-tagatofuranose 6-phosphate(2-)  (intracellular)
   Genes: BTF1_21540

6. ITP:D-Tagatose 6-phosphate 1-phosphotransferase (MNXR59465_i), EC 2.7.1.11
   2 H(+) + D-tagatose 1,6-bisphosphate + IDP ⇌ ITP(3-) + D-tagatofuranose 6-phosphate(2-)  (intracellular)
   Genes: BTF1_21540

7. ATP:alpha-D-glucose 6-phosphotransferase (MNXR14890_i), EC 2.7.1.1, 2.7.1.2
   H(+) + alpha-D-glucose 6-phosphate(2-) + ADP ⇌ ATP + alpha-D-glucose  (intracellular)
   Genes: BTF1_19690

8. alpha-D-Glucose 6-phosphate phosphohydrolase (MNXR14892_i), EC 3.1.3.9
   H2O + alpha-D-glucose 6-phosphate(2-) ⇌ phosphate + alpha-D-glucose  (intracellular)
   Genes: BTF1_19690

9. sucrose glucohydrolase (MNXR55928_i), EC 3.2.1.10, 3.2.1.20, 3.2.1.26, 3.2.1.48
   sucrose + H2O ⇌ beta-D-fructofuranose + D-glucopyranose  (intracellular)
   Genes: BTF1_27975 or BTF1_18380

10. UDP-glucose 4-epimerase (MNXR55998_i), EC 5.1.3.2
   UDP-D-glucose(2-) ⇌ UDP-alpha-D-galactose  (intracellular)
   Genes: BTF1_00250 or BTF1_09715 or BTF1_24710 or BTF1_25745